Energy Metabolism in an organism or community that the file does not name
Subsystem of SsalmonicidaATCC50377 (maureencarey/paradigm), a genome-scale metabolic model of an organism or community that the file does not name. It holds 8 reactions and 5 genes.
The model file names no subsystems; reactions are grouped by the subsystem or pathway that their identifiers have in BiGG, VMH, KEGG or MetaCyc, so a group may be only a fragment of its pathway.

1. NADH dehydrogenase (NADHDH)
   3 H+ [cytoplasm] + Nicotinamide adenine dinucleotide - reduced [cytoplasm] + Ubiquinone [cytoplasm] → 2 H+ [extracellular] + Nicotinamide adenine dinucleotide [cytoplasm] + Ubiquinol [cytoplasm]
   Genes: SS50377_17238-t26_1-p1

2. ATP synthase (10 protons for three ATP) (ATPS10_3)
   3 ADP [cytoplasm] + 10 H+ [extracellular] + 3 Phosphate [cytoplasm] → 3 ATP [cytoplasm] + 3 H2O [cytoplasm] + 7 H+ [cytoplasm]

3. Quinon:iron(III) oxidoreductase (FERIRDe)
   2 Iron (Fe3+) [extracellular] + Ubiquinol [cytoplasm] → 2 Fe2+ [extracellular] + 2 H+ [extracellular] + Ubiquinone [cytoplasm]

4. Rubredoxin oxidoreductase (RDXR)
   Nicotinamide adenine dinucleotide - reduced + 2 Rubredoxin oxidized → H+ + Nicotinamide adenine dinucleotide + 2 Rubredoxin reduced  (cytoplasm)
   Genes: SS50377_13934-t26_1-p1

5. Rubredoxin oxygen reductase (ROO)
   4 H+ + O2 + 4 Rubredoxin reduced → 2 H2O + 4 Rubredoxin oxidized  (cytoplasm)
   Genes: SS50377_16583-t26_1-p1

6. Ferredoxin NADPH linked hydrogenase (HYDFDN2r)
   Ferredoxin (oxidized form 4:2) + 2 Hydrogen + Nicotinamide adenine dinucleotide phosphate → Ferredoxin (reduced form 4:2) + 3 H+ + Nicotinamide adenine dinucleotide phosphate - reduced  (cytoplasm)
   Genes: SS50377_10897-t26_1-p1 or SS50377_17238-t26_1-p1

7. Ferredoxin NADH linked hydrogenase (HYDFDN)
   Ferredoxin (reduced form 4:2) + 3 H+ + Nicotinamide adenine dinucleotide - reduced → Ferredoxin (oxidized form 4:2) + 2 Hydrogen + Nicotinamide adenine dinucleotide  (cytoplasm)
   Genes: SS50377_10025-t26_1-p1 or SS50377_10897-t26_1-p1 or SS50377_17238-t26_1-p1

8. Official Name Ferredoxin hydrogenase (HYDFDi)
   Ferredoxin (reduced form 4:2) + 2 H+ → Ferredoxin (oxidized form 4:2) + Hydrogen  (cytoplasm)
   Genes: SS50377_17238-t26_1-p1

Genes: SS50377_13934-t26_1-p1, SS50377_10897-t26_1-p1, SS50377_17238-t26_1-p1, SS50377_16583-t26_1-p1, SS50377_10025-t26_1-p1